Exchange/demand reaction in Bifidobacterium animalis lactis DSM 10140
Subsystem of AGORA2 Bifidobacterium animalis lactis DSM 10140, a genome-scale metabolic model of Bifidobacterium animalis lactis DSM 10140, version 2.01. It holds 138 reactions and 99 genes.

1. Demand for ATP, Cytosolic
   ATP + H2O → ADP + H+ + phosphate  (cytosol)
   MetaNetX MNXR892

2. DNA replication
   → DNA replication  (cytosol)
   Genes: 555970.12.peg.6 and 555970.12.peg.5 and 555970.12.peg.606 and 555970.12.peg.775 and (555970.12.peg.1244 or 555970.12.peg.1296) and (555970.12.peg.1503 or 555970.12.peg.550) and 555970.12.peg.234 and 555970.12.peg.1116 and 555970.12.peg.232 and 555970.12.peg.1 and 555970.12.peg.220 and 555970.12.peg.957 and 555970.12.peg.2 and 555970.12.peg.653 and 555970.12.peg.718 and 555970.12.peg.1109

3. Protein biosynthesis
   → Protein biosynthesis  (cytosol)
   Genes: 555970.12.peg.453 and 555970.12.peg.416 and 555970.12.peg.417 and 555970.12.peg.413 and 555970.12.peg.403 and 555970.12.peg.1502 and 555970.12.peg.286 and 555970.12.peg.414 and 555970.12.peg.405 and 555970.12.peg.404 and (555970.12.peg.523 or 555970.12.peg.538) and 555970.12.peg.841 and 555970.12.peg.74 and 555970.12.peg.738 and 555970.12.peg.317 and 555970.12.peg.637 and 555970.12.peg.409 and 555970.12.peg.772 and 555970.12.peg.789 and 555970.12.peg.425 and 555970.12.peg.737 and 555970.12.peg.1481 and 555970.12.peg.750 and 555970.12.peg.511 and 555970.12.peg.419 and 555970.12.peg.654 and 555970.12.peg.689 and 555970.12.peg.393 and 555970.12.peg.406 and 555970.12.peg.1632 and 555970.12.peg.394 and 555970.12.peg.369 and 555970.12.peg.273 and 555970.12.peg.1173 and 555970.12.peg.1172 and 555970.12.peg.293 and 555970.12.peg.440 and 555970.12.peg.424 and 555970.12.peg.402 and 555970.12.peg.1504 and 555970.12.peg.410 and 555970.12.peg.411 and 555970.12.peg.1306 and 555970.12.peg.636 and 555970.12.peg.1545 and 555970.12.peg.407 and 555970.12.peg.412 and 555970.12.peg.415 and 555970.12.peg.1480 and 555970.12.peg.418 and 555970.12.peg.690 and 555970.12.peg.951 and 555970.12.peg.247 and 555970.12.peg.1472 and 555970.12.peg.1482 and 555970.12.peg.326 and 555970.12.peg.338 and 555970.12.peg.401 and 555970.12.peg.408 and 555970.12.peg.906 and 555970.12.peg.956 and 555970.12.peg.1501 and 555970.12.peg.370 and 555970.12.peg.1430 and 555970.12.peg.400 and 555970.12.peg.308 and 555970.12.peg.423 and 555970.12.peg.382 and 555970.12.peg.281 and 555970.12.peg.427 and 555970.12.peg.318

4. RNA transcription
   → RNA transcription  (cytosol)
   Genes: 555970.12.peg.1619 and 555970.12.peg.1117 and 555970.12.peg.1631 and 555970.12.peg.426 and 555970.12.peg.278 and 555970.12.peg.1358 and 555970.12.peg.292 and 555970.12.peg.1359 and 555970.12.peg.430

Boundary reactions, cytosol, leaves the system: glycolaldehyde; cardiolipin (tetraoctadecanoyl, n-C18:0); cardiolipin (14-methyl-hexadecanoyl, anteiso-C17); cardiolipin (15-methyl-hexadecanoyl, iso-C17); KDO(2)-lipid IV(A) with laurate; teichuronic acid (GlcA + GalNac, 45 repeating unit).

Boundary reactions, cytosol, both ways: 4,5-dihydroxy-2,3-pentanedione; Produced biomass; Peptidoglycan polymer (n-1 subunits).

Boundary reactions, extracellular space, both ways: 4-Aminobenzoate; 5-Methyltetrahydrofolate; chenodeoxycholate; lithocholate; taurolithocholate; L-cysteate(1-); Glycodeoxycholic Acid; Acetate; Acetaldehyde; L-alanyl-L-aspartate; L-alanyl-L-glutamine; L-alanyl-L-glutamate; L-alanylglycine; L-alanyl-L-histidine; L-alanyl-L-leucine; L-alanyl-L-threonine; L-arabinose; Arabinotriose; L-arginine; L-asparagine; Biotin; butanesulfonate; calcium(2+); Cadmium; L-cysteinylglycine; Cholate; Chloride; Carbon dioxide; Co2+; Cu2+; deoxycholic acid; Dextrin; glycochenodeoxycholate; 1,4-Dihydroxy-2-naphthoate; ethanesulfonate; Ethanol; Fe2+; Fe3+; Folate; Formate; D-Fructose; Fumarate; D-Galactose; D-Galactosamine; glycocholate; D-glucose; L-glutamine; Glycine; Glycyl-L-asparagine; Glycyl-L-aspartate; Glycerol; Gly-Cys; Glycyl-L-glutamine; Glycyl-L-glutamate; Glycylleucine; Glycyl-L-methionine; Glycylphenylalanine; Glycylproline; Glycyl-L-tyrosine; proton; Water; hexanesulfonate; Hg2+; L-histidine; Hypoxanthine; L-isoleucine; Isethionic acid; potassium; L-lactate; Lactulose; Lactose; L-leucine; L-lysine; Maltose; Maltohexaose; maltotriose; mannotriose (beta-1,4); Melibiose; D-Methionine; L-methionine; L-methionyl-L-alanine; L-Methionine Sulfoxide; magnesium; Mn2+; 3-(n-Morpholino)Propanesulfonic Acid; Menaquinone 7; methanesulfonate; Sodium; Nicotinate; Ammonium; O2; octadecanoate (n-C18:0); Ornithine; Lead; L-phenylalanine; Protoheme; hydrogenphosphate; (R)-Pantothenate; Pyridoxamine; Pyridoxal; Pyridoxine; Raffinose; D-ribose; Riboflavin; Siroheme; sulfate; Spermidine; Stachyose; Succinate; Sucrose; sulfoacetate; Taurine; taurocholate; taurochenodeoxycholate; Taurodeoxycholic acid; 5,6,7,8-Tetrahydrofolate; Thiamin; L-tryptophan; L-tyrosine; Urea; Uridine; L-valine; Xanthine; aldehydo-D-xylose; Zinc.